# Valine, leucine and isoleucine biosynthesis - Mycobacterium tuberculosis BT2
KEGG pathway mtuu00290
Organism: Mycobacterium tuberculosis BT2 (Prokaryotes > Bacteria > Actinomycetota > Mycobacterium)
Derived from the reference map by orthology, which does not show that the pathway is active here.
Class: Metabolism > Amino acid metabolism

## Valine/isoleucine biosynthesis, pyruvate => valine / 2-oxobutanoate => isoleucine (module M00019, complete in this genome)
1. Pyruvate => (S)-2-Acetolactate. (S)-2-Acetolactate + CO2 <=> 2 Pyruvate (R00226, EC 2.2.1.6). Catalysed by acetolactate synthase I/II/III large subunit: ilvX (HKBT2_3719), ilvB2 (HKBT2_3681), ilvB1 (HKBT2_3160); acetolactate synthase I/III small subunit: ilvN (HKBT2_3159).
2. (S)-2-Acetolactate <=> 3-Hydroxy-3-methyl-2-oxobutanoic acid (R05071, EC 1.1.1.86). Catalysed by ketol-acid reductoisomerase: ilvC (HKBT2_3158).
3. 3-Hydroxy-3-methyl-2-oxobutanoic acid <=> (R)-2,3-Dihydroxy-3-methylbutanoate. (R)-2,3-Dihydroxy-3-methylbutanoate + NADP+ <=> 3-Hydroxy-3-methyl-2-oxobutanoic acid + NADPH + H+ (R04440, EC 1.1.1.86). Catalysed by ketol-acid reductoisomerase: ilvC.
- Alternative to steps 2-3: (S)-2-Acetolactate => (R)-2,3-Dihydroxy-3-methylbutanoate. (R)-2,3-Dihydroxy-3-methylbutanoate + NADP+ <=> (S)-2-Acetolactate + NADPH + H+ (R04439, EC 1.1.1.86). Catalysed by ketol-acid reductoisomerase: ilvC.
4. (R)-2,3-Dihydroxy-3-methylbutanoate => 3-Methyl-2-oxobutanoic acid. (R)-2,3-Dihydroxy-3-methylbutanoate <=> 3-Methyl-2-oxobutanoic acid + H2O (R04441, EC 4.2.1.9). Catalysed by dihydroxy-acid dehydratase: ilvD (HKBT2_0205).
5. 3-Methyl-2-oxobutanoic acid => L-Valine. L-Valine + 2-Oxoglutarate <=> 3-Methyl-2-oxobutanoic acid + L-Glutamate (R01214, EC 2.6.1.42). Catalysed by branched-chain amino acid aminotransferase: ilvE (HKBT2_2332).
6. New starting compound: 2-Oxobutanoate => (S)-2-Aceto-2-hydroxybutanoate. Pyruvate + 2-Oxobutanoate <=> (S)-2-Aceto-2-hydroxybutanoate + CO2 (R08648, EC 2.2.1.6). Catalysed by acetolactate synthase I/II/III large subunit: ilvX, ilvB2, ilvB1; acetolactate synthase I/III small subunit: ilvN.
7. (S)-2-Aceto-2-hydroxybutanoate <=> (R)-3-Hydroxy-3-methyl-2-oxopentanoate (R05069, EC 1.1.1.86). Catalysed by ketol-acid reductoisomerase: ilvC.
8. (R)-3-Hydroxy-3-methyl-2-oxopentanoate <=> (R)-2,3-Dihydroxy-3-methylpentanoate. (R)-2,3-Dihydroxy-3-methylpentanoate + NADP+ <=> (R)-3-Hydroxy-3-methyl-2-oxopentanoate + NADPH + H+ (R05068, EC 1.1.1.86). Catalysed by ketol-acid reductoisomerase: ilvC.
9. (R)-2,3-Dihydroxy-3-methylpentanoate => (S)-3-Methyl-2-oxopentanoic acid. (R)-2,3-Dihydroxy-3-methylpentanoate <=> (S)-3-Methyl-2-oxopentanoic acid + H2O (R05070, EC 4.2.1.9). Catalysed by dihydroxy-acid dehydratase: ilvD.
10. (S)-3-Methyl-2-oxopentanoic acid => L-Isoleucine. L-Isoleucine + 2-Oxoglutarate <=> (S)-3-Methyl-2-oxopentanoic acid + L-Glutamate (R02199, EC 2.6.1.42). Catalysed by branched-chain amino acid aminotransferase: ilvE.

## Leucine biosynthesis, 2-oxoisovalerate => 2-oxoisocaproate (module M00432, complete in this genome)
1. 3-Methyl-2-oxobutanoic acid + Acetyl-CoA => alpha-Isopropylmalate. alpha-Isopropylmalate + CoA <=> Acetyl-CoA + 3-Methyl-2-oxobutanoic acid + H2O (R01213, EC 2.3.3.13). Catalysed by 2-isopropylmalate synthase: leuA (HKBT2_3926).
2. alpha-Isopropylmalate <=> (2R,3S)-3-Isopropylmalate. alpha-Isopropylmalate <=> 2-Isopropylmaleate + H2O (R03968, EC 4.2.1.33). Catalysed by 3-isopropylmalate/(R)-2-methylmalate dehydratase large subunit: leuC (HKBT2_3143); 3-isopropylmalate/(R)-2-methylmalate dehydratase small subunit: leuD (HKBT2_3142). Then: (2R,3S)-3-Isopropylmalate <=> 2-Isopropylmaleate + H2O (R04001, EC 4.2.1.33). Catalysed by 3-isopropylmalate/(R)-2-methylmalate dehydratase large subunit: leuC; 3-isopropylmalate/(R)-2-methylmalate dehydratase small subunit: leuD.
3. (2R,3S)-3-Isopropylmalate => 4-Methyl-2-oxopentanoate. (2R,3S)-3-Isopropylmalate + NAD+ <=> (2S)-2-Isopropyl-3-oxosuccinate + NADH + H+ (R04426, EC 1.1.1.85). Catalysed by 3-isopropylmalate dehydrogenase: leuB (HKBT2_3150). Then: 4-Methyl-2-oxopentanoate + CO2 <=> (2S)-2-Isopropyl-3-oxosuccinate (R01652). Non-enzymatic.

## Isoleucine biosynthesis, pyruvate => 2-oxobutanoate (module M00535, partly present)
1. Pyruvate => (R)-2-Methylmalate. Reaction R07399. No gene is listed for this step.
2. (R)-2-Methylmalate => 2-Methylmaleate. (R)-2-Methylmalate <=> 2-Methylmaleate + H2O (R03896, EC 4.2.1.35). Catalysed by 3-isopropylmalate/(R)-2-methylmalate dehydratase large subunit: leuC; 3-isopropylmalate/(R)-2-methylmalate dehydratase small subunit: leuD.
3. 2-Methylmaleate => D-erythro-3-Methylmalate. 2-Methylmaleate + H2O <=> D-erythro-3-Methylmalate (R03898, EC 4.2.1.35). Catalysed by 3-isopropylmalate/(R)-2-methylmalate dehydratase large subunit: leuC; 3-isopropylmalate/(R)-2-methylmalate dehydratase small subunit: leuD.
4. D-erythro-3-Methylmalate => 2-Oxobutanoate. 2-Oxobutanoate + CO2 + NADH + H+ <=> D-erythro-3-Methylmalate + NAD+ (R00994, EC 1.1.1.85). Catalysed by 3-isopropylmalate dehydrogenase: leuB.

## Further reactions
- L-Threonine => 2-Oxobutanoate. L-Threonine <=> 2-Oxobutanoate + Ammonia (R00996, EC 4.3.1.19). Catalysed by threonine dehydratase: ilvA (HKBT2_1669).
- 3-Methyl-2-oxobutanoic acid <=> L-Valine. L-Valine + Pyruvate <=> 3-Methyl-2-oxobutanoic acid + L-Alanine (R01215, EC 2.6.1.66). Catalysed by alanine-synthesizing transaminase: aspC (HKBT2_0353).
- L-Leucine <=> 4-Methyl-2-oxopentanoate. L-Leucine + 2-Oxoglutarate <=> 4-Methyl-2-oxopentanoate + L-Glutamate (R01090, EC 2.6.1.42). Catalysed by branched-chain amino acid aminotransferase: ilvE.

## Modules complete in this genome
- Valine/isoleucine biosynthesis, pyruvate => valine / 2-oxobutanoate => isoleucine (M00019)
- Isoleucine biosynthesis, threonine => 2-oxobutanoate => isoleucine (M00570)
- Leucine biosynthesis, 2-oxoisovalerate => 2-oxoisocaproate (M00432)
